Pathway: Aminoacyl-tRNA biosynthesis - Clostridium botulinum E3
KEGG pathway cbt00970
Organism: Clostridium botulinum E3 (Prokaryotes > Bacteria > Clostridia > Clostridium)
Genes are placed on KEGG's reference pathway by orthology. The organism may not use every step.
Class: Genetic Information Processing > Translation

Reactions
L-Tyrosine => L-Tyrosyl-tRNA(Tyr). ATP + L-Tyrosine + tRNA(Tyr) <=> AMP + Diphosphate + L-Tyrosyl-tRNA(Tyr) (R02918, EC 6.1.1.1). Catalysed by tyrosyl-tRNA synthetase: tyrS (CLH_1895), tyrS (CLH_2913).
L-Alanine => L-Alanyl-tRNA. ATP + L-Alanine + tRNA(Ala) <=> AMP + Diphosphate + L-Alanyl-tRNA (R03038, EC 6.1.1.7). Catalysed by alanyl-tRNA synthetase: alaS (CLH_1125), CLH_1843.
L-Arginine => L-Arginyl-tRNA(Arg). ATP + L-Arginine + tRNA(Arg) <=> AMP + Diphosphate + L-Arginyl-tRNA(Arg) (R03646, EC 6.1.1.19). Catalysed by arginyl-tRNA synthetase: argS (CLH_2328).
L-Asparagine => L-Asparaginyl-tRNA(Asn). ATP + L-Asparagine + tRNA(Asn) <=> AMP + Diphosphate + L-Asparaginyl-tRNA(Asn) (R03648, EC 6.1.1.22). Catalysed by asparaginyl-tRNA synthetase: asnS (CLH_0134).
L-Asparaginyl-tRNA(Asn) => L-Aspartyl-tRNA(Asn). L-Asparaginyl-tRNA(Asn) + L-Glutamate + Orthophosphate + ADP <=> L-Aspartyl-tRNA(Asn) + L-Glutamine + ATP + H2O (R04212, EC 6.3.5.6). Catalysed by aspartyl-tRNA(Asn)/glutamyl-tRNA(Gln) amidotransferase subunit A: CLH_0398; aspartyl-tRNA(Asn)/glutamyl-tRNA(Gln) amidotransferase subunit B: gatB (CLH_0399); aspartyl-tRNA(Asn)/glutamyl-tRNA(Gln) amidotransferase subunit C: gatC (CLH_0397).
L-Cysteine => L-Cysteinyl-tRNA(Cys). ATP + L-Cysteine + tRNA(Cys) <=> AMP + Diphosphate + L-Cysteinyl-tRNA(Cys) (R03650, EC 6.1.1.16). Catalysed by cysteinyl-tRNA synthetase: cysS (CLH_0216).
L-Glutamate => L-Glutamyl-tRNA(Gln). ATP + L-Glutamate + tRNA(Gln) <=> AMP + Diphosphate + L-Glutamyl-tRNA(Gln) (R03651, EC 6.1.1.24). Catalysed by nondiscriminating glutamyl-tRNA synthetase: gltX (CLH_2322).
Glutaminyl-tRNA => L-Glutamyl-tRNA(Gln). Glutaminyl-tRNA + L-Glutamate + Orthophosphate + ADP <=> L-Glutamyl-tRNA(Gln) + L-Glutamine + ATP + H2O (R03905, EC 6.3.5.7). Catalysed by aspartyl-tRNA(Asn)/glutamyl-tRNA(Gln) amidotransferase subunit A: CLH_0398; aspartyl-tRNA(Asn)/glutamyl-tRNA(Gln) amidotransferase subunit B: gatB; aspartyl-tRNA(Asn)/glutamyl-tRNA(Gln) amidotransferase subunit C: gatC.
Glycine => Glycyl-tRNA(Gly). ATP + Glycine + tRNA(Gly) <=> AMP + Diphosphate + Glycyl-tRNA(Gly) (R03654, EC 6.1.1.14). Catalysed by glycyl-tRNA synthetase: glyS (CLH_0180).
L-Histidine => L-Histidyl-tRNA(His). ATP + L-Histidine + tRNA(His) <=> AMP + Diphosphate + L-Histidyl-tRNA(His) (R03655, EC 6.1.1.21). Catalysed by histidyl-tRNA synthetase: hisS (CLH_0969).
L-Isoleucine => L-Isoleucyl-tRNA(Ile). ATP + L-Isoleucine + tRNA(Ile) <=> AMP + Diphosphate + L-Isoleucyl-tRNA(Ile) (R03656, EC 6.1.1.5). Catalysed by isoleucyl-tRNA synthetase: ileS (CLH_0078).
L-Leucine => L-Leucyl-tRNA. ATP + L-Leucine + tRNA(Leu) <=> AMP + Diphosphate + L-Leucyl-tRNA (R03657, EC 6.1.1.4). Catalysed by leucyl-tRNA synthetase: leuS (CLH_2897).
L-Lysine => L-Lysyl-tRNA. ATP + L-Lysine + tRNA(Lys) <=> AMP + Diphosphate + L-Lysyl-tRNA (R03658, EC 6.1.1.6). Catalysed by lysyl-tRNA synthetase, class II: lysS (CLH_0171).
L-Methionine => L-Methionyl-tRNA. ATP + L-Methionine + tRNA(Met) <=> AMP + Diphosphate + L-Methionyl-tRNA (R03659, EC 6.1.1.10). Catalysed by methionyl-tRNA synthetase: metG (CLH_0096).
L-Methionyl-tRNA + 10-Formyltetrahydrofolate <=> Tetrahydrofolate + N-Formylmethionyl-tRNA (R03940, EC 2.1.2.9). Catalysed by methionyl-tRNA formyltransferase: fmt (CLH_1167).
L-Phenylalanine => L-Phenylalanyl-tRNA(Phe). ATP + L-Phenylalanine + tRNA(Phe) <=> AMP + Diphosphate + L-Phenylalanyl-tRNA(Phe) (R03660, EC 6.1.1.20). Catalysed by phenylalanyl-tRNA synthetase alpha chain: pheS (CLH_2242); phenylalanyl-tRNA synthetase beta chain: pheT (CLH_2241).
L-Proline => L-Prolyl-tRNA(Pro). ATP + L-Proline + tRNA(Pro) <=> AMP + Diphosphate + L-Prolyl-tRNA(Pro) (R03661, EC 6.1.1.15). Catalysed by prolyl-tRNA synthetase: proS (CLH_0215).
L-Serine => L-Seryl-tRNA(Ser). ATP + L-Serine + tRNA(Ser) <=> AMP + Diphosphate + L-Seryl-tRNA(Ser) (R03662, EC 6.1.1.11). Catalysed by seryl-tRNA synthetase: serS (CLH_0018).
L-Threonine => L-Threonyl-tRNA(Thr). ATP + L-Threonine + tRNA(Thr) <=> AMP + Diphosphate + L-Threonyl-tRNA(Thr) (R03663, EC 6.1.1.3). Catalysed by threonyl-tRNA synthetase: thrS (CLH_0333), CLH_1565.
L-Tryptophan => L-Tryptophanyl-tRNA(Trp). ATP + L-Tryptophan + tRNA(Trp) <=> AMP + Diphosphate + L-Tryptophanyl-tRNA(Trp) (R03664, EC 6.1.1.2). Catalysed by tryptophanyl-tRNA synthetase: trpS (CLH_2918).
L-Valine => L-Valyl-tRNA(Val). ATP + L-Valine + tRNA(Val) <=> AMP + Diphosphate + L-Valyl-tRNA(Val) (R03665, EC 6.1.1.9). Catalysed by valyl-tRNA synthetase: valS (CLH_2274).
L-Aspartate => L-Aspartyl-tRNA(Asp). tRNA(Asp) + L-Aspartate + ATP <=> L-Aspartyl-tRNA(Asp) + Diphosphate + AMP (R05577, EC 6.1.1.12). Catalysed by aspartyl-tRNA synthetase: aspS (CLH_0970).
L-Glutamate => L-Glutamyl-tRNA(Glu). tRNA(Glu) + L-Glutamate + ATP <=> L-Glutamyl-tRNA(Glu) + Diphosphate + AMP (R05578, EC 6.1.1.17, 6.1.1.24). Catalysed by glutamyl-tRNA synthetase: gltX.
L-Serine => L-Seryl-tRNA(Sec). ATP + L-Serine + tRNA(Sec) <=> AMP + Diphosphate + L-Seryl-tRNA(Sec) (R08218, EC 6.1.1.11). Catalysed by seryl-tRNA synthetase: serS.

Other genes on the map
CLH_0013: tRNA-Ala [K14218]
CLH_0184: tRNA-Ala [K14218]
CLH_3156: tRNA-Ala [K14218]
CLH_0030: tRNA-Arg [K14219]
CLH_0409: tRNA-Arg [K14219]
CLH_0412: tRNA-Arg [K14219]
CLH_0426: tRNA-Arg [K14219]
CLH_1553: tRNA-Arg [K14219]
CLH_1556: tRNA-Arg [K14219]
CLH_3254: tRNA-Arg [K14219]
CLH_0172: tRNA-Asn [K14220]
CLH_0173: tRNA-Asn [K14220]
CLH_0174: tRNA-Asn [K14220]
CLH_0434: tRNA-Asn [K14220]
CLH_3355: tRNA-Asp [K14221]
CLH_3359: tRNA-Asp [K14221]
CLH_3363: tRNA-Asp [K14221]
CLH_0190: tRNA-Cys [K14222]
CLH_1834: tRNA-Cys [K14222]
CLH_0414: tRNA-Gln [K14223]
CLH_0421: tRNA-Gln [K14223]
CLH_2689: tRNA-Glu [K14224]
CLH_3357: tRNA-Glu [K14224]
CLH_3361: tRNA-Glu [K14224]
CLH_3365: tRNA-Glu [K14224]
CLH_0407: tRNA-Gly [K14225]
CLH_0411: tRNA-Gly [K14225]
CLH_0417: tRNA-Gly [K14225]
CLH_0418: tRNA-Gly [K14225]
CLH_0424: tRNA-Gly [K14225]
CLH_0425: tRNA-Gly [K14225]
CLH_0413: tRNA-His [K14226]
CLH_0420: tRNA-His [K14226]
CLH_0185: tRNA-Ile [K14227]
CLH_0431: tRNA-Ile [K14227]
CLH_0155: tRNA-Leu [K14228]
CLH_0158: tRNA-Leu [K14228]
CLH_0161: tRNA-Leu [K14228]
CLH_0416: tRNA-Leu [K14228]
CLH_0423: tRNA-Leu [K14228]
CLH_2524: tRNA-Leu [K14228]
CLH_0415: tRNA-Lys [K14229]
CLH_0419: tRNA-Lys [K14229]
CLH_0422: tRNA-Lys [K14229]
CLH_1554: tRNA-Lys [K14229]
CLH_1557: tRNA-Lys [K14229]
CLH_3301: tRNA-Lys [K14229]
CLH_3306: tRNA-Lys [K14229]
CLH_0012: tRNA-Met [K14230]
CLH_0156: tRNA-Met [K14230]
CLH_0157: tRNA-Met [K14230]
CLH_0159: tRNA-Met [K14230]
CLH_0160: tRNA-Met [K14230]
CLH_1017: tRNA-Met [K14230]
CLH_3157: tRNA-Met [K14230]
CLH_0189: tRNA-Phe [K14231]
CLH_3129: tRNA-Phe [K14231]
CLH_0406: tRNA-Pro [K14232]
CLH_0410: tRNA-Pro [K14232]
CLH_0019: tRNA-Ser [K14233]
CLH_0020: tRNA-Ser [K14233]
CLH_0021: tRNA-Ser [K14233]
CLH_0022: tRNA-Ser [K14233]
CLH_3230: tRNA-Ser [K14233]
CLH_0221: tRNA-Thr [K14234]
CLH_0502: tRNA-Thr [K14234]
CLH_0505: tRNA-Thr [K14234]
CLH_3358: tRNA-Thr [K14234]
CLH_3362: tRNA-Thr [K14234]
CLH_0527: tRNA-Trp [K14235]
CLH_0529: tRNA-Trp [K14235]
CLH_0500: tRNA-Tyr [K14236]
CLH_0503: tRNA-Tyr [K14236]
CLH_0506: tRNA-Tyr [K14236]
CLH_0501: tRNA-Val [K14237]
CLH_0504: tRNA-Val [K14237]
CLH_3356: tRNA-Val [K14237]
CLH_3360: tRNA-Val [K14237]
CLH_3364: tRNA-Val [K14237]
